NUCLEOTIDE SALVAGE PATHWAY in an organism or community that the file does not name
Subsystem of AUG15_reduced_model_CF_ZeLa_P2_Bio148 (LewisLabUCSD/iCHO3K), a genome-scale metabolic model of an organism or community that the file does not name. It holds 3 reactions and 2 genes.

reaction | equation | compartment | EC | gene rule | PMID
adenine phosphoribosyltransferase | adenine + 5-phospho-alpha-d-ribose 1-diphosphate -> amp c10h12n5o7p + diphosphate | cytosol | 2.4.2.7, 2.4.2.8 | Aprt | -
guanine phosphoribosyltransferase | 5-phospho-alpha-d-ribose 1-diphosphate + guanine -> diphosphate + gmp c10h12n5o8p | cytosol | 2.4.2.22, 2.4.2.7, 2.4.2.8 | Hprt1 | -
hypoxanthine phosphoribosyltransferase (Hypoxanthine) | 5-phospho-alpha-d-ribose 1-diphosphate + hypoxanthine -> diphosphate + imp c10h11n4o8p | cytosol | 2.4.2.8 | Hprt1 | -